Caffeine metabolism in Paenibacillus massiliensis 2301065 = DSM 16942
Subsystem of 1122921.3 (emmamglass/ProbioticsAndWomensHealth), a genome-scale metabolic model of Paenibacillus massiliensis 2301065 = DSM 16942. It holds 8 reactions and 1 gene.
The model file names no subsystems; reactions are grouped by the subsystem or pathway that their identifiers have in BiGG, VMH, KEGG or MetaCyc, so a group may be only a fragment of its pathway.
Gene identifiers with a prefix, such as asz:ASN_2329, appear to be sequence matches in KEGG and can belong to other species.

1. rxn07760, EC 1.13.12.-
   1-Methylxanthine + NADPH + O2 + H+ => H2O + NADP + Formaldehyde + XAN  (cytosol)
   Genes: asz:ASN_2329

2. rxn07746, EC 1.13.12.-
   Caffeine + NADPH + O2 + H+ => Theobromine + H2O + NADP + Formaldehyde  (cytosol)
   Genes: asz:ASN_2329

3. rxn07763, EC 1.13.12.-
   Theophylline + NADH + O2 + H+ => 3-Methylxanthine + H2O + NAD + Formaldehyde  (cytosol)
   Genes: asz:ASN_2329

4. rxn07745, EC 1.13.12.-, 1.14.13.178
   NADH + O2 + H+ + Caffeine => H2O + NAD + Formaldehyde + Theobromine  (cytosol)
   Genes: asz:ASN_2329

5. rxn07764, EC 1.13.12.-
   NADPH + O2 + H+ + Theophylline => H2O + NADP + Formaldehyde + 3-Methylxanthine  (cytosol)
   Genes: asz:ASN_2329

6. rxn07747, EC 1.13.12.-
   Paraxanthine + NADH + O2 + H+ => 7-Methylxanthine + H2O + NAD + Formaldehyde  (cytosol)
   Genes: asz:ASN_2329

7. rxn07759, EC 1.13.12.-
   NADH + O2 + H+ + 1-Methylxanthine => H2O + NAD + Formaldehyde + XAN  (cytosol)
   Genes: asz:ASN_2329

8. rxn07748, EC 1.13.12.-
   NADPH + O2 + H+ + Paraxanthine => H2O + NADP + Formaldehyde + 7-Methylxanthine  (cytosol)
   Genes: asz:ASN_2329